Valine, leucine and isoleucine metabolism in Saccharomyces cerevisiae S288C
Subsystem of Model Exported from COBRA Toolbox (hongzhonglu/yeast_GEM_multi_omics_analysis), a genome-scale metabolic model of Saccharomyces cerevisiae S288C. It holds 21 reactions and 11 genes.

1. 2-aceto-2-hydroxybutanoate synthase
   2-oxobutanoate + H+ + pyruvate -> (S)-2-acetyl-2-hydroxybutanoate + CO2  (cytoplasm)
   Genes: (ILV6 [YCL009C] and ILV2 [YMR108W]) or ILV2 [YMR108W]

2. ketol-acid reductoisomerase (2-aceto-2-hydroxybutanoate)
   (S)-2-acetyl-2-hydroxybutanoate + H+ + NADPH -> (2R,3R)-2,3-dihydroxy-3-methylpentanoate + NADP(+)  (cytoplasm)
   Genes: ILV5 [YLR355C]

3. dihydroxy-acid dehydratase (2,3-dihydroxy-3-methylpentanoate)
   (2R,3R)-2,3-dihydroxy-3-methylpentanoate -> (S)-3-methyl-2-oxopentanoate + H2O  (cytoplasm)
   Genes: ILV3 [YJR016C]

4. isoleucine transaminase
   2-oxoglutarate + L-isoleucine <-> (S)-3-methyl-2-oxopentanoate + L-glutamate  (cytoplasm)
   Genes: BAT1 [YHR208W]

5. leucine transaminase
   2-oxoglutarate + L-leucine <-> 4-methyl-2-oxopentanoate + L-glutamate  (cytoplasm)
   Genes: BAT1 [YHR208W]

6. valine transaminase, mitochondiral
   2-oxoglutarate + L-valine <-> 3-methyl-2-oxobutanoate + L-glutamate  (cytoplasm)
   Genes: BAT1 [YHR208W]

7. 2-isopropylmalate synthase
   3-methyl-2-oxobutanoate + acetyl-CoA + H2O -> 2-isopropylmalate + CoA + H+  (cytoplasm)
   Genes: LEU4 [YNL104C]

8. 2-oxo-4-methyl-3-carboxypentanoate decarboxylation
   (2S)-2-isopropyl-3-oxosuccinate + H+ -> 4-methyl-2-oxopentanoate + CO2  (cytoplasm)

9. 3-isopropylmalate dehydratase
   (2R,3S)-3-isopropylmalate <-> 2-isopropylmaleic acid + H2O  (cytoplasm)
   Genes: LEU1 [YGL009C]

10. 2-isopropylmalate hydratase
   2-isopropylmaleic acid + H2O <-> 2-isopropylmalate  (cytoplasm)
   Genes: LEU1 [YGL009C]

11. 3-isopropylmalate dehydrogenase
   (2R,3S)-3-isopropylmalate + NAD -> (2S)-2-isopropyl-3-oxosuccinate + H+ + NADH  (cytoplasm)
   Genes: LEU2 [YCL018W]

12. 2-oxo-4-methyl-3-carboxypentanoate decarboxylation
   (2S)-2-isopropyl-3-oxosuccinate + H+ -> 4-methyl-2-oxopentanoate + CO2  (cytoplasm)

13. leucine transaminase
   2-oxoglutarate + L-leucine <-> 4-methyl-2-oxopentanoate + L-glutamate  (cytoplasm)
   Genes: BAT2 [YJR148W]

14. isoleucine transaminase
   2-oxoglutarate + L-isoleucine <-> (S)-3-methyl-2-oxopentanoate + L-glutamate  (cytoplasm)
   Genes: BAT2 [YJR148W]

15. valine transaminase
   2-oxoglutarate + L-valine <-> 3-methyl-2-oxobutanoate + L-glutamate  (cytoplasm)
   Genes: BAT2 [YJR148W]

16. 2-isopropylmalate synthase
   3-methyl-2-oxobutanoate + acetyl-CoA + H2O -> 2-isopropylmalate + CoA + H+  (cytoplasm)
   Genes: LEU4 [YNL104C] or LEU9 [YOR108W]

17. acetolactate synthase
   H+ + 2 pyruvate -> 2-acetyllactic acid + CO2  (cytoplasm)
   Genes: (ILV6 [YCL009C] and ILV2 [YMR108W]) or ILV2 [YMR108W]

18. acetohydroxy acid isomeroreductase
   2-acetyllactic acid + H+ + NADPH -> (R)-2,3-dihydroxy-3-methylbutanoate + NADP(+)  (cytoplasm)
   Genes: ILV5 [YLR355C]

19. dihydroxy-acid dehydratase (2,3-dihydroxy-3-methylbutanoate)
   (R)-2,3-dihydroxy-3-methylbutanoate -> 3-methyl-2-oxobutanoate + H2O  (cytoplasm)
   Genes: ILV3 [YJR016C]

20. (S)-Methylmalonate semialdehyde:NAD+ oxidoreductase
   H2O + NAD + (S)-Methylmalonate semialdehyde <-> 2 H+ + NADH + Methylmalonate  (cytoplasm)
   Genes: HFD1 [YMR110C]
   Note: added after new annotation (PR #142)

21. (2R,3S)-3-methylmalate:NAD+ oxidoreductase
   NAD + (2R,3S)-3-methylmalate -> 2-oxobutanoate + CO2 + NADH  (cytoplasm)
   Note: metabolites observed in metabolomics data (PR #156)

Genes: ILV6, ILV2, LEU1, LEU4, LEU9, LEU2, ILV5, ILV3, BAT2, BAT1, HFD1